Pathway: Metabolic pathways - Dyadobacter fermentans (part 6 of 8)
KEGG pathway dfe01100
Organism: Dyadobacter fermentans (Prokaryotes > Bacteria > Bacteroidota > Dyadobacter)
Derived from the reference map by orthology, which does not show that the pathway is active here.

Further reactions
Ubiquinone + NADH + H+ => Ubiquinol + NAD+. Ubiquinone + NADH + H+ + 4 H+ <=> Ubiquinol + NAD+ + 4 H+ (R11945, EC 7.1.1.2). Catalysed by NADH-quinone oxidoreductase subunit A: Dfer_2467, Dfer_4088; NADH-quinone oxidoreductase subunit B: Dfer_2472, Dfer_4087; NADH-quinone oxidoreductase subunit C: Dfer_2473, Dfer_4086; NADH-quinone oxidoreductase subunit D: Dfer_3733, Dfer_4085; NADH-quinone oxidoreductase subunit E: Dfer_4084; NADH-quinone oxidoreductase subunit F: Dfer_4083; NADH-quinone oxidoreductase subunit G: Dfer_4082; NADH-quinone oxidoreductase subunit H: Dfer_3616, Dfer_4081; NADH-quinone oxidoreductase subunit I: Dfer_4080; NADH-quinone oxidoreductase subunit J: Dfer_4079; NADH-quinone oxidoreductase subunit K: Dfer_3899; NADH-quinone oxidoreductase subunit L: Dfer_3898, Dfer_4212; NADH-quinone oxidoreductase subunit M: Dfer_3897, Dfer_4211; NADH-quinone oxidoreductase subunit N: Dfer_3394, Dfer_3896; NAD(P)H-quinone oxidoreductase subunit 4L: Dfer_4039; NAD(P)H-quinone oxidoreductase subunit 6: Dfer_4038.
D-Ribose 5-phosphate <=> 5-Phospho-alpha-D-ribose 1-diphosphate. ATP + D-Ribose 5-phosphate <=> AMP + 5-Phospho-alpha-D-ribose 1-diphosphate (R01049, EC 2.7.6.1). Catalysed by ribose-phosphate pyrophosphokinase: Dfer_0421.
Thiosulfate <=> Sulfate. Thiosulfate + 5 H2O + 8 Ferricytochrome c <=> 2 Sulfate + 8 Ferrocytochrome c + 10 H+ (R10151). Catalysed by sulfane dehydrogenase subunit SoxC: Dfer_1615; S-disulfanyl-L-cysteine oxidoreductase SoxD: Dfer_1616.
Plastoquinol + Oxidized plastocyanin => Plastoquinone + Reduced plastocyanin. Plastoquinol + 2 Oxidized plastocyanin + 2 H+ <=> Plastoquinone + 2 Reduced plastocyanin + 4 H+ (R03817, EC 7.1.1.6). Catalysed by cytochrome b6-f complex iron-sulfur subunit: Dfer_4136.
2-Oxoadipate <=> Glutaryl-CoA. 2-Oxoadipate + CoA + NAD+ <=> Glutaryl-CoA + CO2 + NADH + H+ (R01933, EC 1.2.1.-). Catalysed by dihydrolipoyl dehydrogenase: Dfer_3995; 2-oxoglutarate dehydrogenase E2 component (dihydrolipoamide succinyltransferase): Dfer_0455, Dfer_5753.
Malonyl-[acyl-carrier protein] + Hexadecanoyl-[acp] <=> 3-Oxostearoyl-[acp]. Hexadecanoyl-[acp] + Malonyl-[acyl-carrier protein] <=> 3-Oxostearoyl-[acp] + Acyl-carrier protein + CO2 (R07762, EC 2.3.1.179, 2.3.1.41). Catalysed by 3-oxoacyl-[acyl-carrier-protein] synthase I: Dfer_1989, Dfer_1992, Dfer_1997; 3-oxoacyl-[acyl-carrier-protein] synthase II: Dfer_2853, Dfer_3915.
3-Oxostearoyl-[acp] <=> (3R)-3-Hydroxyoctadecanoyl-[acyl-carrier protein]. 3-Oxostearoyl-[acp] + NADPH + H+ <=> (3R)-3-Hydroxyoctadecanoyl-[acyl-carrier protein] + NADP+ (R07763, EC 1.1.1.100). Catalysed by 3-oxoacyl-[acyl-carrier protein] reductase: Dfer_1291, Dfer_1528, Dfer_1998, Dfer_2333, Dfer_2588, Dfer_3075, Dfer_4758.
(3R)-3-Hydroxyoctadecanoyl-[acyl-carrier protein] <=> (2E)-Octadecenoyl-[acp]. (3R)-3-Hydroxyoctadecanoyl-[acyl-carrier protein] <=> (2E)-Octadecenoyl-[acp] + H2O (R07764, EC 2.3.1.-, 4.2.1.-). Catalysed by 3-hydroxyacyl-[acyl-carrier-protein] dehydratase: Dfer_1985.
(2E)-Octadecenoyl-[acp] <=> Octadecanoyl-[acyl-carrier protein]. (2E)-Octadecenoyl-[acp] + NADH + H+ <=> Octadecanoyl-[acyl-carrier protein] + NAD+ (R07765, EC 1.3.1.9). Catalysed by enoyl-[acyl-carrier protein] reductase I: Dfer_3649.
Links beta-Carotene and Zeaxanthin. beta-Carotene + 4 Reduced ferredoxin + 2 H+ + 2 Oxygen <=> Zeaxanthin + 4 Oxidized ferredoxin + 2 H2O (R09747, EC 1.14.15.24). Catalysed by beta-carotene 3-hydroxylase: Dfer_2033.
CoA <=> Acyl-carrier protein. CoA + Apo-[acyl-carrier protein] <=> Adenosine 3',5'-bisphosphate + Acyl-carrier protein (R01625, EC 2.7.8.-). Catalysed by 4'-phosphopantetheinyl transferase: Dfer_5788.
Acyl-carrier protein <=> Pantetheine 4'-phosphate. Acyl-carrier protein + H2O <=> Pantetheine 4'-phosphate + Apo-[acyl-carrier protein] (R01623, EC 3.1.4.14). Catalysed by acyl carrier protein phosphodiesterase: Dfer_1066.
Hexadecanoyl-[acp] <=> Hexadecenoyl-[acyl-carrier protein]. Hexadecanoyl-[acp] + 2 Reduced ferredoxin + Oxygen + 2 H+ <=> Hexadecenoyl-[acyl-carrier protein] + 2 Oxidized ferredoxin + 2 H2O (R08161, EC 1.14.19.2). Catalysed by acyl-[acyl-carrier protein] desaturase: Dfer_5690.
Acetoacetyl-CoA <=> Acetoacetate. ATP + Acetoacetate + CoA <=> AMP + Diphosphate + Acetoacetyl-CoA (R01357, EC 6.2.1.16). Catalysed by acetoacetyl-CoA synthetase: Dfer_3920.
Acetoacetyl-CoA <=> (S)-3-Hydroxybutanoyl-CoA. (S)-3-Hydroxybutanoyl-CoA + NADP+ <=> Acetoacetyl-CoA + NADPH + H+ (R01976, EC 1.1.1.157). Catalysed by 3-hydroxybutyryl-CoA dehydrogenase: Dfer_1891, Dfer_5650.
Propanoyl-CoA <=> 2-Methylacetoacetyl-CoA. Propanoyl-CoA + Acetyl-CoA <=> CoA + 2-Methylacetoacetyl-CoA (R00927, EC 2.3.1.16). Catalysed by acetyl-CoA acyltransferase: Dfer_3553.
2,5-Dichloro-4-oxohex-2-enedioate <=> 2,5-Dichloro-carboxymethylenebut-2-en-4-olide. 2,5-Dichloro-carboxymethylenebut-2-en-4-olide + H2O <=> 2,5-Dichloro-4-oxohex-2-enedioate (R06835, EC 3.1.1.45). Catalysed by carboxymethylenebutenolidase: Dfer_3354.
L-Glutamate <=> L-Glutamine. L-Glutamine + H2O <=> L-Glutamate + Ammonia (R00256, EC 6.3.5.5). Catalysed by carbamoyl-phosphate synthase large subunit: Dfer_2476; carbamoyl-phosphate synthase small subunit: Dfer_4372.
2-Oxoglutaramate <=> 2-Oxoglutarate. 2-Oxoglutaramate + H2O <=> 2-Oxoglutarate + Ammonia (R00269, EC 3.5.1.3). Catalysed by omega-amidase: Dfer_4053.
L-Glutamate <=> D-Glutamate (R00260, EC 5.1.1.3). Catalysed by glutamate racemase: Dfer_3460.
2-Oxoglutarate <=> L-Glutamate. 2 L-Glutamate + NADP+ <=> L-Glutamine + 2-Oxoglutarate + NADPH + H+ (R00114, EC 1.4.1.13). Catalysed by glutamate synthase (NADPH) large chain: Dfer_5479; glutamate synthase (NADPH) small chain: Dfer_5478.
L-Glutamate <=> (S)-1-Pyrroline-5-carboxylate. (S)-1-Pyrroline-5-carboxylate + NAD+ + 2 H2O <=> L-Glutamate + NADH + H+ (R00707, EC 1.2.1.88). Catalysed by 1-pyrroline-5-carboxylate dehydrogenase: Dfer_3807.
2-Oxoglutarate <=> L-Glutamate. L-Glutamate + NAD+ + H2O <=> 2-Oxoglutarate + Ammonia + NADH + H+ (R00243, EC 1.4.1.3). Catalysed by glutamate dehydrogenase (NAD(P)+): Dfer_3400.
Glycine + 2-Oxoglutarate <=> Glyoxylate + L-Glutamate. Glycine + H2O + Oxygen <=> Glyoxylate + Ammonia + Hydrogen peroxide (R00366, EC 1.4.3.3). Catalysed by D-amino-acid oxidase: Dfer_4743.
(4R)-4-Hydroxy-2-oxoglutarate <=> L-erythro-4-Hydroxyglutamate. L-erythro-4-Hydroxyglutamate + 2-Oxoglutarate <=> (4R)-4-Hydroxy-2-oxoglutarate + L-Glutamate (R05052, EC 2.6.1.1). Catalysed by aspartate aminotransferase: Dfer_3724.
L-erythro-4-Hydroxyglutamate <=> L-1-Pyrroline-3-hydroxy-5-carboxylate. L-1-Pyrroline-3-hydroxy-5-carboxylate + NAD+ + 2 H2O <=> L-erythro-4-Hydroxyglutamate + NADH + H+ (R04444, EC 1.2.1.88). Catalysed by 1-pyrroline-5-carboxylate dehydrogenase: Dfer_3807.
L-erythro-4-Hydroxyglutamate <=> L-1-Pyrroline-3-hydroxy-5-carboxylate. L-1-Pyrroline-3-hydroxy-5-carboxylate + NADP+ + 2 H2O <=> L-erythro-4-Hydroxyglutamate + NADPH + H+ (R04445, EC 1.2.1.88). Catalysed by 1-pyrroline-5-carboxylate dehydrogenase: Dfer_3807.
L-erythro-4-Hydroxyglutamate <=> L-4-Hydroxyglutamate semialdehyde. L-erythro-4-Hydroxyglutamate + NADH + H+ <=> L-4-Hydroxyglutamate semialdehyde + NAD+ + H2O (R05051, EC 1.2.1.88). Catalysed by 1-pyrroline-5-carboxylate dehydrogenase: Dfer_3807.
Hydroxypyruvate <=> 2-Hydroxy-3-oxopropanoate (R01394, EC 5.3.1.22). Catalysed by hydroxypyruvate isomerase: Dfer_1032, Dfer_1033, Dfer_3054.
Glycine <=> L-2-Amino-3-oxobutanoic acid. Acetyl-CoA + Glycine <=> CoA + L-2-Amino-3-oxobutanoic acid (R00371, EC 2.3.1.29). Catalysed by glycine C-acetyltransferase: Dfer_3258, Dfer_4407.
Glycine <=> L-Threonine. L-Threonine <=> Glycine + Acetaldehyde (R00751, EC 4.1.2.48). Catalysed by threonine aldolase: Dfer_4745.
D-Threonine <=> Glycine. D-Threonine <=> Glycine + Acetaldehyde (R08195, EC 4.1.2.42). Catalysed by D-threonine aldolase: Dfer_1026.
Acetate <=> Acetyl adenylate. ATP + Acetate <=> Diphosphate + Acetyl adenylate (R00316, EC 6.2.1.1). Catalysed by acetyl-CoA synthetase: Dfer_4994.
Acetyl adenylate <=> Acetyl-CoA. Acetyl adenylate + CoA <=> AMP + Acetyl-CoA (R00236, EC 6.2.1.1). Catalysed by acetyl-CoA synthetase: Dfer_4994.
Acetaldehyde <=> Acetate. Acetaldehyde + NADP+ + H2O <=> Acetate + NADPH + H+ (R00711, EC 1.2.1.-). Catalysed by aldehyde dehydrogenase: Dfer_0072.
alpha-D-Ribose 1,2-cyclic phosphate 5-phosphate <=> D-Ribose 1,5-bisphosphate. alpha-D-Ribose 1,2-cyclic phosphate 5-phosphate + H2O <=> D-Ribose 1,5-bisphosphate (R10205, EC 3.1.4.55). Catalysed by phosphoribosyl 1,2-cyclic phosphate phosphodiesterase: Dfer_0013.
Pyruvate <=> Acetyl-CoA. Pyruvate + CoA + NAD+ <=> Acetyl-CoA + CO2 + NADH + H+ (R00209, EC 1.2.1.104). Catalysed by pyruvate dehydrogenase E1 component subunit alpha: Dfer_3887; pyruvate dehydrogenase E1 component subunit beta: Dfer_3509; dihydrolipoyl dehydrogenase: Dfer_3995; pyruvate dehydrogenase E2 component (dihydrolipoyllysine-residue acetyltransferase): Dfer_5625.
Pyruvate <=> (R)-Lactate. (R)-Lactate + NAD+ <=> Pyruvate + NADH + H+ (R00704, EC 1.1.1.28). Catalysed by D-lactate dehydrogenase: Dfer_1648.
L-Cysteate <=> 3-Sulfopyruvate. L-Cysteate + 2-Oxoglutarate <=> 3-Sulfopyruvate + L-Glutamate (R02433, EC 2.6.1.1). Catalysed by aspartate aminotransferase: Dfer_3724.
D-Alanine <=> D-Alanyl-D-alanine. ATP + 2 D-Alanine <=> ADP + Orthophosphate + D-Alanyl-D-alanine (R01150, EC 6.3.2.4). Catalysed by D-alanine-D-alanine ligase: Dfer_4937.
Pyruvate <=> Mercaptopyruvate. Mercaptopyruvate + Thioredoxin <=> Hydrogen sulfide + Pyruvate + Thioredoxin disulfide (R03105, EC 2.8.1.2). Catalysed by thiosulfate/3-mercaptopyruvate sulfurtransferase: Dfer_1199.
3-Sulfinylpyruvate <=> 3-Sulfino-L-alanine. 3-Sulfino-L-alanine + 2-Oxoglutarate <=> 3-Sulfinylpyruvate + L-Glutamate (R02619, EC 2.6.1.1). Catalysed by aspartate aminotransferase: Dfer_3724.
L-Cysteine + [Enzyme]-cysteine <=> [Enzyme]-S-sulfanylcysteine. [Enzyme]-cysteine + L-Cysteine <=> [Enzyme]-S-sulfanylcysteine + L-Alanine (R07460, EC 2.8.1.7). Catalysed by cysteine desulfurase: Dfer_2049, Dfer_4416, Dfer_5192.
Mercaptopyruvate <=> L-Cysteine. L-Cysteine + 2-Oxoglutarate <=> Mercaptopyruvate + Glutamate (R00896, EC 2.6.1.1). Catalysed by aspartate aminotransferase: Dfer_3724.
Phosphoenolpyruvate <=> Pyruvate. Nucleoside triphosphate + Pyruvate <=> NDP + Phosphoenolpyruvate (R02320, EC 2.7.1.40). Catalysed by pyruvate kinase: Dfer_3378.
Oxaloacetate <=> L-Aspartate. L-Aspartate + H2O + Oxygen <=> Oxaloacetate + Ammonia + Hydrogen peroxide (R00357, EC 1.4.3.16). Catalysed by L-aspartate oxidase: Dfer_4734.
L-Threonine O-3-phosphate <=> D-1-Aminopropan-2-ol O-phosphate. L-Threonine O-3-phosphate <=> D-1-Aminopropan-2-ol O-phosphate + CO2 (R06530, EC 4.1.1.81). Catalysed by threonine-phosphate decarboxylase: Dfer_5370.
Glyoxylate <=> Glycolate. Glycolate + NAD+ <=> Glyoxylate + NADH + H+ (R00717, EC 1.1.1.29). Catalysed by glycerate dehydrogenase: Dfer_4232.
2-Oxoglutarate <=> Succinyl-CoA. 2-Oxoglutarate + CoA + NAD+ <=> Succinyl-CoA + CO2 + NADH + H+ (R08549, EC 1.2.1.105). Catalysed by 2-oxoglutarate dehydrogenase E1 component: Dfer_5752; dihydrolipoyl dehydrogenase: Dfer_3995; 2-oxoglutarate dehydrogenase E2 component (dihydrolipoamide succinyltransferase): Dfer_0455, Dfer_5753.
Succinate semialdehyde <=> 2,4-Dihydroxyhept-2-enedioate. Succinate semialdehyde + Pyruvate <=> 2,4-Dihydroxyhept-2-enedioate (R01647, EC 4.1.2.52). Catalysed by 4-hydroxy-2-oxoheptanedioate aldolase: Dfer_1411, Dfer_1896.
2-Hydroxy-6-oxoocta-2,4,7-trienoate <=> 3-Vinylcatechol. 3-Vinylcatechol + Oxygen <=> 2-Hydroxy-6-oxoocta-2,4,7-trienoate (R05404, EC 1.13.11.2). Catalysed by catechol 2,3-dioxygenase: Dfer_0290.
(S)-Methylmalonate semialdehyde <=> Propanoyl-CoA. (S)-Methylmalonate semialdehyde + CoA + NAD+ <=> Propanoyl-CoA + CO2 + NADH + H+ (R00935, EC 1.2.1.27). Catalysed by malonate-semialdehyde dehydrogenase (acetylating) / methylmalonate-semialdehyde dehydrogenase: Dfer_5699.
D-Phenylalanine <=> Phenylpyruvate. D-Phenylalanine + H2O + Quinone <=> Phenylpyruvate + Ammonia + Hydroquinone (R01374, EC 1.4.5.1). Catalysed by D-amino-acid dehydrogenase: Dfer_4274.
Phenylpyruvate <=> 2-Hydroxyphenylacetate. Phenylpyruvate + Oxygen <=> 2-Hydroxyphenylacetate + CO2 (R01372, EC 1.13.11.27). Catalysed by 4-hydroxyphenylpyruvate dioxygenase: Dfer_2107.
L-Phenylalanine <=> 2-Phenylacetamide. L-Phenylalanine + Oxygen <=> 2-Phenylacetamide + CO2 (R00698, EC 1.11.1.21). Catalysed by catalase-peroxidase: Dfer_0619.
L-Phenylalanine <=> L-Tyrosine. Tetrahydrobiopterin + L-Phenylalanine + Oxygen <=> Dihydrobiopterin + L-Tyrosine + H2O (R01795, EC 1.14.16.1). Catalysed by phenylalanine-4-hydroxylase: Dfer_2108.
L-Tyrosine + 3,4-Dihydroxy-L-phenylalanine <=> Dopaquinone. 3,4-Dihydroxy-L-phenylalanine + L-Tyrosine + Oxygen <=> Dopaquinone + 3,4-Dihydroxy-L-phenylalanine + H2O (R02078, EC 1.14.18.1). Catalysed by tyrosinase: Dfer_1836.
Mandelonitrile <=> Prunasin. Prunasin + H2O <=> Mandelonitrile + D-Glucose (R02558, EC 3.2.1.21). Catalysed by beta-glucosidase: Dfer_4868.
Prunasin <=> Amygdalin. Prunasin + D-Glucose <=> Amygdalin + H2O (R02985, EC 3.2.1.21). Catalysed by beta-glucosidase: Dfer_4868.
Isoquercitrin <=> Rutin. Rutin + H2O <=> Isoquercitrin + beta-L-Rhamnose (R13063, EC 3.2.1.40). Catalysed by alpha-L-rhamnosidase: Dfer_2294.
Quercetin <=> Isoquercitrin. Isoquercitrin + H2O <=> Quercetin + beta-D-Glucose (R13065, EC 3.2.1.21). Catalysed by beta-glucosidase: Dfer_4868.
4-Coumaryl alcohol <=> p-Hydroxyphenyl lignin (R04007, EC 1.11.1.21). Catalysed by catalase-peroxidase: Dfer_0619.
Coniferyl alcohol <=> Guaiacyl lignin (R02596, EC 1.11.1.21). Catalysed by catalase-peroxidase: Dfer_0619.
Sinapyl alcohol <=> Syringyl lignin (R03919, EC 1.11.1.21). Catalysed by catalase-peroxidase: Dfer_0619.
Itaconate <=> Itaconyl-CoA. ATP + Itaconate + CoA <=> ADP + Orthophosphate + Itaconyl-CoA (R02404, EC 6.2.1.5). Catalysed by succinyl-CoA synthetase alpha subunit: Dfer_2911; succinyl-CoA synthetase beta subunit: Dfer_2736.
2-Deoxy-5-keto-D-gluconic acid 6-phosphate <=> 2-Deoxy-5-keto-D-gluconic acid. 2-Deoxy-5-keto-D-gluconic acid + ATP <=> 2-Deoxy-5-keto-D-gluconic acid 6-phosphate + ADP (R05661, EC 2.7.1.92). Catalysed by 5-dehydro-2-deoxygluconokinase: Dfer_5700.
D-Ribulose 5-phosphate <=> D-Ribulose. ATP + D-Ribulose <=> ADP + D-Ribulose 5-phosphate (R01526, EC 2.7.1.16, 2.7.1.47). Catalysed by L-ribulokinase: Dfer_2398; D-ribulokinase: Dfer_3132.
GTP <=> Guanosine 3'-diphosphate 5'-triphosphate. ATP + GTP <=> AMP + Guanosine 3'-diphosphate 5'-triphosphate (R00429, EC 2.7.6.5). Catalysed by GTP diphosphokinase / guanosine-3',5'-bis(diphosphate) 3'-diphosphatase: Dfer_4577.
Guanosine 3'-diphosphate 5'-triphosphate <=> Guanosine 3',5'-bis(diphosphate). Guanosine 3'-diphosphate 5'-triphosphate + H2O <=> Guanosine 3',5'-bis(diphosphate) + Orthophosphate (R03409, EC 3.6.1.11, 3.6.1.40). Catalysed by exopolyphosphatase / guanosine-5'-triphosphate,3'-diphosphate pyrophosphatase: Dfer_2808, Dfer_3926.
Guanosine 3',5'-bis(diphosphate) <=> GDP. Guanosine 3',5'-bis(diphosphate) + H2O <=> GDP + Diphosphate (R00336, EC 3.1.7.2). Catalysed by GTP diphosphokinase / guanosine-3',5'-bis(diphosphate) 3'-diphosphatase: Dfer_4577.
GDP <=> GTP. GTP + Pyruvate <=> GDP + Phosphoenolpyruvate (R00430, EC 2.7.1.40). Catalysed by pyruvate kinase: Dfer_3378.
GTP <=> 3',5'-Cyclic GMP. GTP <=> 3',5'-Cyclic GMP + Diphosphate (R00434, EC 4.6.1.1). Catalysed by adenylate cyclase: Dfer_0645, Dfer_1110.
Guanine <=> GMP. GMP + Diphosphate <=> Guanine + 5-Phospho-alpha-D-ribose 1-diphosphate (R01229, EC 2.4.2.8). Catalysed by hypoxanthine phosphoribosyltransferase: Dfer_3743.
Xanthine <=> Xanthosine 5'-phosphate. Xanthosine 5'-phosphate + Diphosphate <=> Xanthine + 5-Phospho-alpha-D-ribose 1-diphosphate (R02142, EC 2.4.2.8). Catalysed by hypoxanthine phosphoribosyltransferase: Dfer_3743.
Xanthosine 5'-phosphate <=> Xanthosine. Xanthosine 5'-phosphate + H2O <=> Xanthosine + Orthophosphate (R02719, EC 3.1.3.5). Catalysed by 5'-nucleotidase: Dfer_0324, Dfer_4657; 5'/3'-nucleotidase: Dfer_0405, Dfer_0474.
dGTP <=> dGMP. dGTP + H2O <=> dGMP + Diphosphate (R01855, EC 3.6.1.-). Catalysed by XTP/dITP diphosphohydrolase: Dfer_4379.
dGTP <=> Deoxyguanosine. dGTP + H2O <=> Deoxyguanosine + Triphosphate (R01856, EC 3.1.5.1). Catalysed by dGTPase: Dfer_3321.
Deoxyguanosine <=> dGMP. dGMP + H2O <=> Deoxyguanosine + Orthophosphate (R01968, EC 3.1.3.5). Catalysed by 5'-nucleotidase: Dfer_0324, Dfer_4657; 5'/3'-nucleotidase: Dfer_0405, Dfer_0474.
Dihydrofolate <=> Folate. Dihydrofolate + NAD+ <=> Folate + NADH + H+ (R02235, EC 1.5.1.3). Catalysed by dihydrofolate reductase: Dfer_4255, Dfer_4811.
Folate <=> Tetrahydrofolate. Tetrahydrofolate + 2 NAD+ <=> Folate + 2 NADH + 2 H+ (R00937, EC 1.5.1.3). Catalysed by dihydrofolate reductase: Dfer_4255, Dfer_4811.
Tetrahydrofolate <=> 10-Formyltetrahydrofolate. 10-Formyltetrahydrofolate + H2O <=> Formate + Tetrahydrofolate (R00944, EC 3.5.1.10). Catalysed by formyltetrahydrofolate deformylase: Dfer_3669.
Folinic acid <=> 5,10-Methenyltetrahydrofolate. ATP + Folinic acid + H+ <=> ADP + Orthophosphate + 5,10-Methenyltetrahydrofolate (R02301, EC 6.3.3.2). Catalysed by 5-formyltetrahydrofolate cyclo-ligase: Dfer_3731.
Tetrahydrofolate <=> 10-Formyltetrahydrofolate. L-Methionyl-tRNA + 10-Formyltetrahydrofolate <=> Tetrahydrofolate + N-Formylmethionyl-tRNA (R03940, EC 2.1.2.9). Catalysed by methionyl-tRNA formyltransferase: Dfer_4814.
Tetrahydrofolate <=> 5,10-Methenyltetrahydrofolate. 5'-Phosphoribosylglycinamide + 5,10-Methenyltetrahydrofolate + H2O <=> 5'-Phosphoribosyl-N-formylglycinamide + Tetrahydrofolate (R04326, EC 2.1.2.2). Catalysed by phosphoribosylglycinamide formyltransferase 1: Dfer_2482.
Folate <=> Tetrahydrofolate. Tetrahydrofolate + 2 NADP+ <=> Folate + 2 NADPH + 2 H+ (R00940, EC 1.5.1.3). Catalysed by dihydrofolate reductase: Dfer_4255, Dfer_4811.
Dihydrofolate <=> Folate. Dihydrofolate + NADP+ <=> Folate + NADPH + H+ (R02236, EC 1.5.1.3). Catalysed by dihydrofolate reductase: Dfer_4255, Dfer_4811.
L-Methionine <=> Methanethiol. O-Acetyl-L-homoserine + Methanethiol <=> L-Methionine + Acetate (R00651, EC 2.5.1.49). Catalysed by O-acetylhomoserine (thiol)-lyase: Dfer_1094.
Thiosulfate <=> Sulfite. Thiosulfate + Cyanide ion <=> Sulfite + Thiocyanate (R01931, EC 2.8.1.1). Catalysed by thiosulfate/3-mercaptopyruvate sulfurtransferase: Dfer_1199.
AMP <=> Adenine. AMP + H2O <=> Adenine + D-Ribose 5-phosphate (R00182, EC 3.2.2.4). Catalysed by AMP nucleosidase: Dfer_2420.
Adenosine <=> Adenine. Adenosine + Orthophosphate <=> Adenine + alpha-D-Ribose 1-phosphate (R01561, EC 2.4.2.1). Catalysed by purine-nucleoside/S-methyl-5'-thioadenosine phosphorylase / adenosine deaminase: Dfer_4799.
ATP <=> 3',5'-Cyclic AMP. ATP <=> 3',5'-Cyclic AMP + Diphosphate (R00089, EC 4.6.1.1). Catalysed by adenylate cyclase: Dfer_0645, Dfer_1110.
3',5'-Cyclic AMP <=> AMP. 3',5'-Cyclic AMP + H2O <=> AMP (R00191, EC 3.1.4.53). Catalysed by 3',5'-cyclic-AMP phosphodiesterase: Dfer_0992, Dfer_1325, Dfer_3294, Dfer_5386.
dATP <=> dADP. dATP + Pyruvate <=> dADP + Phosphoenolpyruvate (R01138, EC 2.7.1.40). Catalysed by pyruvate kinase: Dfer_3378.
dADP <=> dAMP. ATP + dAMP <=> ADP + dADP (R01547, EC 2.7.4.3). Catalysed by adenylate kinase: Dfer_4092.
dAMP <=> Deoxyadenosine. dAMP + H2O <=> Deoxyadenosine + Orthophosphate (R02088, EC 3.1.3.5). Catalysed by 5'-nucleotidase: Dfer_0324, Dfer_4657; 5'/3'-nucleotidase: Dfer_0405, Dfer_0474.
dAMP <=> Deoxyadenosine. ATP + Deoxyadenosine <=> ADP + dAMP (R02089, EC 2.7.1.76). Catalysed by deoxyadenosine/deoxycytidine kinase: Dfer_0477.
L-Methionine <=> L-Methionine S-oxide. L-Methionine + Thioredoxin disulfide + H2O <=> L-Methionine S-oxide + Thioredoxin (R02025, EC 1.8.4.14). Catalysed by L-methionine (R)-S-oxide reductase: Dfer_3668.
Cob(I)yrinate a,c diamide <=> Adenosyl cobyrinate a,c diamide. Cob(I)yrinate a,c diamide + ATP <=> Adenosyl cobyrinate a,c diamide + Triphosphate (R05220, EC 2.5.1.17). Catalysed by cob(I)alamin adenosyltransferase: Dfer_3302, Dfer_5373.
Hypoxanthine <=> Adenine. Adenine + H2O <=> Hypoxanthine + Ammonia (R01244, EC 3.5.4.2). Catalysed by adenine deaminase: Dfer_5735.
IMP <=> Hypoxanthine. IMP + Diphosphate <=> Hypoxanthine + 5-Phospho-alpha-D-ribose 1-diphosphate (R01132, EC 2.4.2.8). Catalysed by hypoxanthine phosphoribosyltransferase: Dfer_3743.
Dimethylallyl diphosphate <=> tRNA containing 6-isopentenyladenosine. Dimethylallyl diphosphate + tRNA adenine <=> Diphosphate + tRNA containing 6-isopentenyladenosine (R01122, EC 2.5.1.75). Catalysed by tRNA dimethylallyltransferase: Dfer_0552, Dfer_2922.
3-Methyl-2-oxobutanoic acid <=> L-Valine. L-Valine + Pyruvate <=> 3-Methyl-2-oxobutanoic acid + L-Alanine (R01215, EC 2.6.1.66). Catalysed by alanine-synthesizing transaminase: Dfer_2723.
alpha-D-Glucose <=> D-Fructose (R00878, EC 5.3.1.5). Catalysed by xylose isomerase: Dfer_4723.
D-Fructose <=> D-Fructose 6-phosphate. ATP + D-Fructose <=> ADP + D-Fructose 6-phosphate (R00760, EC 2.7.1.4). Catalysed by fructokinase: Dfer_1600, Dfer_5716.
D-Fructose 1-phosphate <=> Glycerone phosphate. D-Fructose 1-phosphate <=> Glycerone phosphate + D-Glyceraldehyde (R02568, EC 4.1.2.13). Catalysed by fructose-bisphosphate aldolase, class II: Dfer_2688, Dfer_5696.
alpha-D-Glucose <=> beta-D-Glucose (R01602, EC 5.1.3.3). Catalysed by aldose 1-epimerase: Dfer_2820, Dfer_5039.
beta-D-Glucose <=> beta-D-Glucose 6-phosphate. ATP + beta-D-Glucose <=> ADP + beta-D-Glucose 6-phosphate (R01600, EC 2.7.1.2). Catalysed by glucokinase: Dfer_3960, Dfer_4328.
CTP <=> CMP. CTP + H2O <=> CMP + Diphosphate (R00515, EC 3.6.1.-). Catalysed by nucleoside triphosphate pyrophosphatase: Dfer_2424.
CMP <=> Cytidine. CMP + H2O <=> Cytidine + Orthophosphate (R00511, EC 3.1.3.5). Catalysed by 5'-nucleotidase: Dfer_0324, Dfer_4657; 5'/3'-nucleotidase: Dfer_0405, Dfer_0474.
CMP <=> Cytidine. ATP + Cytidine <=> ADP + CMP (R00513, EC 2.7.1.48). Catalysed by uridine kinase: Dfer_4546.
CMP <=> Cytidine. UTP + Cytidine <=> UDP + CMP (R00516). Catalysed by uridine kinase: Dfer_4546.
CMP <=> Cytidine. GTP + Cytidine <=> GDP + CMP (R00517, EC 2.7.1.48). Catalysed by uridine kinase: Dfer_4546.
CMP <=> Cytidine. dATP + Cytidine <=> dADP + CMP (R01548). Catalysed by uridine kinase: Dfer_4546.
CMP <=> Cytidine. dGTP + Cytidine <=> dGDP + CMP (R02091). Catalysed by uridine kinase: Dfer_4546.
CMP <=> Cytidine. dCTP + Cytidine <=> dCDP + CMP (R02371). Catalysed by uridine kinase: Dfer_4546.
CMP <=> Cytidine. dUTP + Cytidine <=> dUDP + CMP (R02372). Catalysed by uridine kinase: Dfer_4546.
CDP <=> CMP. ATP + CMP <=> ADP + CDP (R00512, EC 2.7.4.25). Catalysed by CMP/dCMP kinase: Dfer_5748.
dUMP <=> dCMP. dCMP + H2O <=> dUMP + Ammonia (R01663, EC 3.5.4.12). Catalysed by dCMP deaminase: Dfer_1068.
D-Proline <=> 1-Pyrroline-2-carboxylate. D-Proline + Oxygen <=> 1-Pyrroline-2-carboxylate + Hydrogen peroxide (R02894, EC 1.4.3.3). Catalysed by D-amino-acid oxidase: Dfer_4743.
L-Serine <=> Dehydroalanine. L-Serine <=> Dehydroalanine + H2O (R00590, EC 4.3.1.17). Catalysed by L-serine dehydratase: Dfer_5758.
L-Serine <=> 5,10-Methylenetetrahydromethanopterin. L-Serine + 5,6,7,8-Tetrahydromethanopterin <=> 5,10-Methylenetetrahydromethanopterin + Glycine + H2O (R09099, EC 2.1.2.1). Catalysed by glycine hydroxymethyltransferase: Dfer_3814.
D-Glycerate <=> 2-Hydroxy-3-oxopropanoate. D-Glycerate + NAD+ <=> 2-Hydroxy-3-oxopropanoate + NADH + H+ (R01745, EC 1.1.1.60). Catalysed by 2-hydroxy-3-oxopropionate reductase: Dfer_1409.
D-Glycerate <=> 2-Hydroxy-3-oxopropanoate. D-Glycerate + NADP+ <=> 2-Hydroxy-3-oxopropanoate + NADPH + H+ (R01747, EC 1.1.1.60). Catalysed by 2-hydroxy-3-oxopropionate reductase: Dfer_1409.
Chitin <=> N-Acetyl-D-glucosamine. Chitin + H2O <=> N-Acetyl-D-glucosamine + Chitin (R01206, EC 3.2.1.14). Catalysed by chitinase: Dfer_3086.
N-Acetyl-D-glucosamine <=> N-Acetyl-D-mannosamine (R01207, EC 5.1.3.8). Catalysed by N-acylglucosamine 2-epimerase: Dfer_5333.
Chitin <=> Chitobiose. Chitin + H2O <=> Chitobiose + Chitin (R02334, EC 3.2.1.14). Catalysed by chitinase: Dfer_3086.
Chitobiose <=> N-Acetyl-D-glucosamine. Chitobiose + H2O <=> 2 N-Acetyl-D-glucosamine (R00022, EC 3.2.1.52). Catalysed by beta-N-acetylhexosaminidase: Dfer_2708; hexosaminidase: Dfer_1725, Dfer_3192, Dfer_4327.
Uroporphyrinogen I <=> Coproporphyrinogen I. Uroporphyrinogen I <=> Coproporphyrinogen I + 4 CO2 (R04972, EC 4.1.1.37). Catalysed by uroporphyrinogen decarboxylase: Dfer_3425.
Protoporphyrin <=> Magnesium protoporphyrin. ATP + Protoporphyrin + Magnesium cation + H2O <=> ADP + Orthophosphate + Magnesium protoporphyrin + 2 H+ (R03877, EC 6.6.1.1). Catalysed by magnesium chelatase subunit D: Dfer_5368; magnesium chelatase subunit I: Dfer_0006.
Heme <=> Heme O. Heme + H2O + trans,trans-Farnesyl diphosphate <=> Heme O + Diphosphate (R07411, EC 2.5.1.141). Catalysed by heme o synthase: Dfer_3468.
Heme O <=> Heme A. Heme O + H2O + 2 Acceptor <=> Heme A + 2 Reduced acceptor (R07412, EC 1.17.99.9). Catalysed by heme a synthase: Dfer_3469.
Hydroxyproline <=> L-1-Pyrroline-3-hydroxy-5-carboxylate. Hydroxyproline + NAD+ <=> L-1-Pyrroline-3-hydroxy-5-carboxylate + NADH + H+ (R03291, EC 1.5.1.2). Catalysed by pyrroline-5-carboxylate reductase: Dfer_3513.
Hydroxyproline <=> L-1-Pyrroline-3-hydroxy-5-carboxylate. Hydroxyproline + NADP+ <=> L-1-Pyrroline-3-hydroxy-5-carboxylate + NADPH + H+ (R03293, EC 1.5.1.2). Catalysed by pyrroline-5-carboxylate reductase: Dfer_3513.
alpha-D-Ribose 1-phosphate <=> D-Ribose 5-phosphate (R01057, EC 5.4.2.2). Catalysed by phosphoglucomutase: Dfer_4939.
UMP <=> UTP. UTP + H2O <=> UMP + Diphosphate (R00662, EC 3.6.1.-). Catalysed by nucleoside triphosphate pyrophosphatase: Dfer_2424.
UMP <=> Uridine. UMP + H2O <=> Uridine + Orthophosphate (R00963, EC 3.1.3.5). Catalysed by 5'-nucleotidase: Dfer_0324, Dfer_4657; 5'/3'-nucleotidase: Dfer_0405, Dfer_0474.
UMP <=> Uracil. UMP + Diphosphate <=> Uracil + 5-Phospho-alpha-D-ribose 1-diphosphate (R00966, EC 2.4.2.9). Catalysed by uracil phosphoribosyltransferase: Dfer_3881; pyrimidine operon attenuation protein / uracil phosphoribosyltransferase: Dfer_2676, Dfer_4675.
UMP <=> Uridine. UTP + Uridine <=> UDP + UMP (R00967). Catalysed by uridine kinase: Dfer_4546.
UMP <=> Uridine. GTP + Uridine <=> GDP + UMP (R00968, EC 2.7.1.48). Catalysed by uridine kinase: Dfer_4546.
UMP <=> Uridine. ITP + Uridine <=> IDP + UMP (R00970). Catalysed by uridine kinase: Dfer_4546.
UMP <=> Uridine. dGTP + Uridine <=> dGDP + UMP (R01880). Catalysed by uridine kinase: Dfer_4546.
UMP <=> Uridine. dTTP + Uridine <=> dTDP + UMP (R02097). Catalysed by uridine kinase: Dfer_4546.
UMP <=> Uridine. dCTP + Uridine <=> dCDP + UMP (R02327). Catalysed by uridine kinase: Dfer_4546.
UMP <=> Uridine. dUTP + Uridine <=> dUDP + UMP (R02332). Catalysed by uridine kinase: Dfer_4546.
Riboflavin <=> FMN. FMN + H2O <=> Riboflavin + Orthophosphate (R00548, EC 3.1.3.102). Catalysed by FMN hydrolase / 5-amino-6-(5-phospho-D-ribitylamino)uracil phosphatase: Dfer_2549.
